homoserinebiosynthesis in an organism or community that the file does not name
Subsystem of PlantCoreMetabolism v1.3.0 (cropsinsilico/tissue-specific-FBA-models), a genome-scale metabolic model of an organism or community that the file does not name. It holds 4 reactions and 11 genes.

reaction | equation | compartment | EC | gene rule | PMID
ASPARTATEKIN-RXN:Aspartate kinase | 0.9 ATP + L-ASPARTATE + 0.1 aATP + 0.1 H+ -> 0.2 aADP + 0.8 ADP + L-BETA-ASPARTYL-P | plastid | 2.7.2.4 | Glyma.16G049300 or Glyma.02G066100 or Glyma.08G107800 or Glyma.19G102100 or Glyma.05G151100 or Glyma.18G002900 or Glyma.16G147300 | -
ASPARTATE-SEMIALDEHYDE-DEHYDROGENASE-RXN:Aspartate-semialdehyde dehydrogenase | H+ + L-BETA-ASPARTYL-P + NADPH -> NADP + Pi + L-ASPARTATE-SEMIALDEHYDE | plastid | 1.2.1.11 | Glyma.05G240700 or Glyma.08G047800 | -
HOMOSERDEHYDROG-RXN:Homoserine dehydrogenase | NADPH + H+ + L-ASPARTATE-SEMIALDEHYDE -> HOMO-SER + NADP | plastid | 1.1.1.3 | Glyma.05G151100 or Glyma.07G116600 or Glyma.08G107800 or Glyma.18G002900 or Glyma.20G053200 | -
HOMOSERDEHYDROG-RXN:Homoserine dehydrogenase | H+ + L-ASPARTATE-SEMIALDEHYDE + NADH -> HOMO-SER + NAD | plastid | 1.1.1.3 | Glyma.05G151100 or Glyma.07G116600 or Glyma.08G107800 or Glyma.18G002900 or Glyma.20G053200 | -